all_models_refined (auz107/DS_Lab): genome-scale metabolic model of Salmonella enterica
File all_models_refined.mat in the GitHub repository auz107/DS_Lab.

The model has 2546 reactions, 1802 metabolites and 1270 genes. Metabolites by compartment: cytosol 977, periplasm 484, extracellular space 341.

Subsystems (reactions, genes):
- Exchange: 347, 0
- Transport Inner Membrane: 299, 198
- Transport Outer Membrane Porin: 267, 4
- Glycerophospholipid Metabolism: 226, 23
- Cofactor and Prosthetic Group Biosynthesis: 183, 157
- Cell Envelope Biosynthesis: 149, 69
- Alternate Carbon Metabolism: 145, 131
- Inorganic Ion Transport and Metabolism: 135, 83
- Nucleotide Salvage Pathway: 125, 58
- Lipopolysaccharide Biosynthesis Recycling: 84, 47
- Oxidative Phosphorylation: 56, 106
- Arginine and Proline Metabolism: 44, 39
- Transport Outer Membrane: 41, 18
- Membrane Lipid Metabolism: 41, 14
- Murein Recycling: 38, 28
- Purine and Pyrimidine Biosynthesis: 25, 23
- Transport: 25, 17
- GlycolysisGluconeogenesis: 22, 31
- Unassigned: 21, 31
- Tyrosine Tryptophan and Phenylalanine Metabolism: 21, 25
- tRNA Charging: 20, 21
- Threonine and Lysine Metabolism: 18, 19
- Valine Leucine and Isoleucine Metabolism: 15, 18
- Murein Biosynthesis: 15, 9
- Cysteine Metabolism: 14, 22
- Glycine and Serine Metabolism: 14, 15
- Histidine Metabolism: 13, 12
- Methionine Metabolism: 12, 15
- Pyruvate Metabolism: 11, 37
- Citric Acid Cycle: 11, 26
- Alanine and Aspartate Metabolism: 10, 12
- Pentose Phosphate Pathway: 10, 16
- Nitrogen Metabolism: 9, 15
- 4 hydroxyphenylacetate catabolism: 9, 8
- Methylglyoxal Metabolism: 8, 8
- Anaplerotic Reactions: 8, 9
- Transport, Inner Membrane: 7, 1
- Folate Metabolism: 6, 7
- Phospholipid Metabolism: 6, 0
- Reactions with no subsystem: 5, 4
- Murein lpp biosynthesis: 5, 5
- Glyoxylate Metabolism: 4, 7
- 1 2 Propanediol Catabolism: 4, 7
- Glutamate Metabolism: 3, 3
- Alternate Carbon metabolism: 3, 3
- Glutamate metabolism: 2, 3
- tRNA charging: 2, 2
- aminophosphonate metabolism: 2, 2
- Growth: 2, 0
- Translation: 1, 1
- Histidine metabolism: 1, 0
- lipopolysaccharide biosynthesis: 1, 1
- Alternate carbon metabolism: 1, 0

Biomass reaction E coli biomass objective function iAF1260   core  with 5981 GAM estimate: 54.462 H2O [cytosol] + 59.984 ATP [cytosol] + 0.02233 phosphatidylethanolamine-dihexadecanoyl-n-C160 [cytosol] + 0.02632 phosphatidylethanolamine-dihexadec-9enoyl-n-C161 [cytosol] + 0.001831 Nicotinamide-adenine-dinucleotide [cytosol] + 0.000447 Nicotinamide-adenine-dinucleotide-phosphate [cytosol] + 0.011843 Ammonium [cytosol] + 0.2632 L-Glutamate [cytosol] + 0.000576 Coenzyme-A [cytosol] + 0.2151 GTP [cytosol] + 0.000223 Flavin-adenine-dinucleotide-oxidized [cytosol] + 0.2632 L-Glutamine [cytosol] + 0.000223 S-Adenosyl-L-methionine [cytosol] + 0.2411 L-Aspartate [cytosol] + 0.000223 10-Formyltetrahydrofolate [cytosol] + 0.000223 5-6-7-8-Tetrahydrofolate [cytosol] + 0.5137 L-Alanine [cytosol] + 0.000223 Pyridoxal-5-phosphate [cytosol] + 0.04148 phosphatidylethanolamine-dihexadecanoyl-n-C160 [periplasm] + 0.09158 L-Cysteine [cytosol] + 0.6126 Glycine [cytosol] + 0.2211 L-Proline [cytosol] + 0.007106 Fe2 [cytosol] + 0.000223 Riboflavin [cytosol] + 0.2958 L-Arginine [cytosol] + 0.2411 L-Asparagine [cytosol] + 0.1537 L-Methionine [cytosol] + 0.004737 Calcium [cytosol] + 0.3432 L-Lysine [cytosol] + 0.004737 Chloride [cytosol] + 0.003158 Co2 [cytosol] + 0.1441 UTP [cytosol] + 0.1335 CTP [cytosol] + 0.003158 Cu2 [cytosol] + 0.02617 dATP [cytosol] + 0.02702 dCTP [cytosol] + 0.2158 L-Serine [cytosol] + 0.01945 KDO-2-lipid-IV-A [extracellular space] + 0.000223 2-Octaprenyl-6-hydroxyphenol [cytosol] + 0.000223 5-10-Methylenetetrahydrofolate [cytosol] + 0.1759 L-Phenylalanine [cytosol] + 0.2537 L-Threonine [cytosol] + 0.04889 phosphatidylethanolamine-dihexadec-9enoyl-n-C161 [periplasm] + 0.4505 L-Leucine [cytosol] + 0.09474 L-Histidine [cytosol] + 0.1379 L-Tyrosine [cytosol] + 0.01389 two-disacharide-linked-murein-units-pentapeptide-crosslinked-tetrapeptide-A2pm-D-ala--middle-of-chain [periplasm] + 0.1776 potassium [cytosol] + 0.007895 magnesium [cytosol] + 0.000223 Protoheme [cytosol] + 0.02617 dTTP [cytosol] + 0.007106 Fe3 [cytosol] + 0.02702 dGTP [cytosol] + 0.2905 L-Isoleucine [cytosol] + 0.003948 Sulfate [cytosol] + 0.000223 Thiamine-diphosphate [cytosol] + 0.003158 Molybdate-MoO4 [cytosol] + 0.4232 L-Valine [cytosol] + 0.05684 L-Tryptophan [cytosol] + 0.000223 Siroheme [cytosol] + 0.003158 Mn2 [cytosol] + 0.003158 Zinc [cytosol] + 5.5e-05 Undecaprenyl-diphosphate [cytosol] => 59.81 ADP [cytosol] + 59.806 Phosphate [cytosol] + 59.81 H [cytosol] + 0.7739 Diphosphate [cytosol]

Biomass reaction biomass equation from http://www.biomedcentral.com/1752-0509/3/38: 53.3039 H2O [cytosol] + 59.9643 ATP [cytosol] + 0.001 AMP [cytosol] + 0.00215 Nicotinamide-adenine-dinucleotide [cytosol] + 5e-05 Nicotinamide-adenine-dinucleotide--reduced [cytosol] + 0.0004 Nicotinamide-adenine-dinucleotide-phosphate--reduced [cytosol] + 0.00013 Nicotinamide-adenine-dinucleotide-phosphate [cytosol] + 0.256058 L-Glutamate [cytosol] + 5e-05 Acetyl-CoA [cytosol] + 6e-06 Coenzyme-A [cytosol] + 0.186332 GTP [cytosol] + 1e-05 Flavin-adenine-dinucleotide-oxidized [cytosol] + 0.200228 L-Glutamine [cytosol] + 0.374015 L-Aspartate [cytosol] + 0.035 Putrescine [cytosol] + 3e-06 Succinyl-CoA [cytosol] + 0.748399 L-Alanine [cytosol] + 0.017197 L-Cysteine [cytosol] + 1.49896 Glycine [cytosol] + 0.256971 L-Proline [cytosol] + 0.130805 L-Arginine [cytosol] + 0.272689 L-Asparagine [cytosol] + 0.104726 L-Methionine [cytosol] + 0.311404 L-Lysine [cytosol] + 0.154549 UTP [cytosol] + 0.166895 CTP [cytosol] + 0.026137 dATP [cytosol] + 0.028567 dCTP [cytosol] + 0.317225 L-Serine [cytosol] + 0.13874 L-Phenylalanine [cytosol] + 0.349831 L-Threonine [cytosol] + 0.206491 L-Leucine [cytosol] + 0.067143 L-Histidine [cytosol] + 0.040246 L-Tyrosine [cytosol] + 0.026137 dTTP [cytosol] + 0.028567 dGTP [cytosol] + 0.087361 L-Isoleucine [cytosol] + 0.284577 L-Valine [cytosol] + 0.087887 L-Tryptophan [cytosol] + 0.003 UDPglucose [cytosol] + 0.027476 Glycogen [cytosol] + 0.007 Spermidine [cytosol] + 0.05 5-Methyltetrahydrofolate [cytosol] + 0.049404 Membrane murein mixture [periplasm] + 1.4e-05 Membrane cardiolipin mixture [periplasm] + 0.00042 Membrane phosphatidylglycerol mixture [periplasm] + 0.000188 Membrane 1,2-diacylglycerol mixture [periplasm] + 0.001531 Membrane phosphatidylethanolamine mixture [periplasm] + 4e-06 Membrane phosphatidylserine mixture [periplasm] + 0.000937 Membrane LPS mixture [extracellular space] + 4e-06 Membrane phosphatidate mixture [periplasm] => 59.81 ADP [cytosol] + 59.81 Phosphate [cytosol] + 58.2669 H [cytosol] + 0.771532 Diphosphate [cytosol]